RNA degradation - Corynebacterium pseudotuberculosis 316
KEGG pathway cpg03018
Organism: Corynebacterium pseudotuberculosis 316 (Prokaryotes > Bacteria > Actinomycetota > Corynebacterium)
Derived from the reference map by orthology, which does not show that the pathway is active here.
Class: Genetic Information Processing > Folding, sorting and degradation

## Genes
CP316_08085: Rne/Rng family ribonuclease [K08300; EC 3.1.26.12]
CP316_03720: phosphopyruvate hydratase [K01689; EC 4.2.1.11]
CP316_06565: polyribonucleotide nucleotidyltransferase [K00962; EC 2.7.7.8]
CP316_04215: DEAD/DEAH box helicase [K05592; EC 5.6.2.7]
CP316_04350: transcription termination factor Rho [K03628]
CP316_06545: RNase J family beta-CASP ribonuclease [K12574; EC 3.1.-.-]
dnaK (CP316_09810): molecular chaperone DnaK [K04043]
groL (CP316_02260): chaperonin GroEL [K04077; EC 5.6.1.7]
groL (CP316_09355): chaperonin GroEL [K04077; EC 5.6.1.7]
ppk2 (CP316_03590): polyphosphate kinase 2 [K22468; EC 2.7.4.34]
ppk2 (CP316_09340): polyphosphate kinase 2 [K22468; EC 2.7.4.34]
CP316_10785: CCA tRNA nucleotidyltransferase [K00974; EC 2.7.7.72, 3.1.3.-, 3.1.4.-]
